A KEGG organism pathway
Organism: Halomonas sp. TD01 (Prokaryotes > Bacteria > other Gammaproteobacteria > Halomonas)
The steps and any description are KEGG's general ones. This genome's genes are matched to them by orthology.

Reaction sequence 1
1. Nitrate => Nitrite. Nitrite + Acceptor + H2O <=> Nitrate + Reduced acceptor (R00798, EC 1.7.99.-). Catalysed by nitrate reductase / nitrite oxidoreductase, alpha subunit: HPTD01_2867; nitrate reductase / nitrite oxidoreductase, beta subunit: HPTD01_2868; assimilatory nitrate reductase catalytic subunit: HPTD01_271; nitrate reductase gamma subunit: HPTD01_2870. Alternatively: Nitrate + Hydroquinone <=> Nitrite + Quinone + H2O (R09497, EC 1.7.5.1). Catalysed by nitrate reductase / nitrite oxidoreductase, alpha subunit: HPTD01_2867; nitrate reductase / nitrite oxidoreductase, beta subunit: HPTD01_2868; nitrate reductase gamma subunit: HPTD01_2870.
2. Nitrite => Ammonia. Ammonia + 3 NAD+ + 2 H2O <=> Nitrite + 3 NADH + 3 H+ (R00787, EC 1.7.1.15, 1.7.1.4). Catalysed by nitrite reductase (NADH) large subunit: HPTD01_274; nitrite reductase (NADH) small subunit: HPTD01_275; nitrite reductase [NAD(P)H] large subunit: HPTD01_273.

Further reactions
Nitrite => Ammonia. Ammonia + 3 NADP+ + 2 H2O <=> Nitrite + 3 NADPH + 3 H+ (R00789, EC 1.7.1.4). Catalysed by nitrite reductase [NAD(P)H] large subunit: HPTD01_273.
Ammonia => L-Glutamine. ATP + L-Glutamate + Ammonia <=> ADP + Orthophosphate + L-Glutamine (R00253, EC 6.3.1.2). Catalysed by glutamine synthetase: HPTD01_1588, HPTD01_922.
L-Glutamate <=> Ammonia. L-Glutamate + NAD+ + H2O <=> 2-Oxoglutarate + Ammonia + NADH + H+ (R00243, EC 1.4.1.2, 1.4.1.3). Catalysed by glutamate dehydrogenase (NAD(P)+): HPTD01_289; glutamate dehydrogenase: HPTD01_28.
L-Glutamate <=> Ammonia. L-Glutamate + NADP+ + H2O <=> 2-Oxoglutarate + Ammonia + NADPH + H+ (R00248, EC 1.4.1.13, 1.4.1.3, 1.4.1.4). Catalysed by glutamate dehydrogenase (NAD(P)+): HPTD01_289; glutamate dehydrogenase (NADP+): HPTD01_2489; glutamate synthase (NADPH) large chain: HPTD01_427; glutamate synthase (NADPH) small chain: HPTD01_426.
L-Glutamine => L-Glutamate. 2 L-Glutamate + NADP+ <=> L-Glutamine + 2-Oxoglutarate + NADPH + H+ (R00114, EC 1.4.1.13). Catalysed by glutamate synthase (NADPH) large chain: HPTD01_427; glutamate synthase (NADPH) small chain: HPTD01_426.
CO2 => HCO3-. HCO3- + H+ <=> CO2 + H2O (R10092, EC 4.2.1.1). Catalysed by carbonic anhydrase: HPTD01_3117.

Other genes on the map
HPTD01_258: Nitrate/nitrite transporter CHU_1319, NarK/U family [K02575]
HPTD01_2856: Nitrate/nitrite transporter Npun_R1527 [K02575]
HPTD01_2858: Nitrate/nitrite transporter NarK/U [K02575]

The pathway described above: Nitrogen metabolism - Halomonas sp. TD01
KEGG pathway hbp00910
Class: Metabolism > Energy metabolism

The biological process of the nitrogen cycle is a complex interplay among different microorganisms catalyzing different reactions, where nitrogen is found in various oxidation states ranging from +5 in nitrate to -3 in ammonia. The core nitrogen cycle involves four reduction pathways and two oxidation pathways. Nitrogen fixation is the process of reducing atmospheric molecular nitrogen to ammonia, a biologically useful reduced form incorporated into amino acids and other vital compounds. The ability of fixing atmospheric nitrogen by the nitrogenase enzyme complex is present in restricted prokaryotes (diazotrophs). The other reduction pathways are assimilatory nitrate reduction and dissimilatory nitrate reduction both for conversion to ammonia, and denitrification. Denitrification is a respiration in which nitrate or nitrite is reduced as a terminal electron acceptor under low oxygen or anoxic conditions, producing gaseous nitrogen compounds (N2, NO and N2O) to the atmosphere. The two oxidation pathways are nitrification and anaerobic ammonium oxidation (anammox). Nitrification is the oxidation of ammonia (NH3) with oxygen into nitrite followed by the oxidation of nitrite into nitrate. The first step is performed by ammonia-oxidizing microorganisms (e.g., Nitrosomonas and Nitrosococcus) and the second step by nitrite-oxidizing microorganisms (e.g., Nitrobacter). Anammox is a biochemical process of oxidizing ammonium (NH4+) into dinitrogen gas (N2) using nitrite as an electron acceptor. It occurs in the anammoxosome, a membrane bound compartment inside the cytoplasm, of anammox bacteria (e.g., Planctomycetes).

Modules complete in this genome
Dissimilatory nitrate reduction, nitrate => ammonia (M00530)
